Fatty acid biosynthesis in Homo sapiens
Subsystem of blankName (saracardoso/Metabolic_Models), a genome-scale metabolic model of Homo sapiens. It holds 62 reactions and 22 genes.

1. MAR00709, EC 3.1.2.2, 3.1.2.22
   H2O + palmitoyl-CoA → CoA + H+ + palmitate  (peroxisome)
   Genes: ACOT7 or ACOT2 or PPT1 or BAAT or ACOT4 or ACOT1 or ACOT6 or PPT2 or EGFL8
   Evidence: PMID 10092594, 6151837 Closed in the default model.

2. MAR02172, EC 3.1.2.14, 3.1.2.21
   dodecanoyl-[ACP] + H2O → [ACP] + H+ + lauric acid  (cytosol)
   Genes: OLAH or FASN Closed in the default model.

3. MAR02150, EC 2.3.1.85
   [ACP] + acetyl-CoA → acetyl-[ACP] + CoA  (cytosol)
   Genes: FASN
   Evidence: PMID 11750882, 4452359, 6137188, 7567999, 7834997, 8962082 Closed in the default model.

4. MAR02151, EC 2.3.1.85, 2.3.1.39
   [ACP] + malonyl-CoA → CoA + malonyl-[ACP]  (cytosol)
   Genes: MCAT or FASN
   Evidence: PMID 11750882, 12882974, 4452359, 6137188, 7567999, 7834997, 8962082 Closed in the default model.

5. 3-Oxoacyl-Acp Synthase, Mitochondrial Polyunsaturated Fatty Acid Biosynthesis (MAR02322), EC 2.3.1.85
   H+ + hexadecanoyl-[ACP] + malonyl-[ACP] → [ACP] + CO2 + 3-Oxostearoyl-ACP  (cytosol)
   Genes: OXSM
   Evidence: PMID 11750882, 4452359, 6137188, 7567999, 7834997, 8962082 Closed in the default model.

6. Fatty Acid Synthase Polyunsaturated Fatty Acid Biosynthesis (MAR02323), EC 2.3.1.85
   H+ + NADPH + 3-Oxostearoyl-ACP → NADP+ + 3-Hydroxystearoyl-ACP  (cytosol)
   Genes: FASN
   Evidence: PMID 11750882, 4452359, 6137188, 7567999, 7834997, 8962082 Closed in the default model.

7. Fatty Acid Synthase Polyunsaturated Fatty Acid Biosynthesis (MAR02325), EC 2.3.1.85
   3-Hydroxystearoyl-ACP → H2O + (2E)-Octadecenoyl-ACP  (cytosol)
   Genes: FASN
   Evidence: PMID 7567999 Closed in the default model.

8. Fatty Acid Synthase Polyunsaturated Fatty Acid Biosynthesis (MAR02327), EC 2.3.1.85
   H+ + NADPH + (2E)-Octadecenoyl-ACP → NADP+ + Stearoyl-ACP  (cytosol)
   Genes: FASN
   Evidence: PMID 7567999 Closed in the default model.

9. Oleoyl-Acp Hydrolase (MAR02329), EC 2.3.1.85
   H2O + Stearoyl-ACP → [ACP] + H+ + stearate  (cytosol)
   Genes: OLAH
   Evidence: PMID 7567999 Closed in the default model.

10. MAR02177, EC 3.1.2.14, 2.3.1.85
   H2O + tetradecanoyl-[ACP] → [ACP] + H+ + myristic acid  (cytosol)
   Genes: OLAH or FASN Closed in the default model.

11. MAR02182, EC 3.1.2.14, 2.3.1.85
   H2O + hexadecanoyl-[ACP] → [ACP] + H+ + palmitate  (cytosol)
   Genes: OLAH or FASN
   Evidence: PMID 7567999 Closed in the default model.

12. Fas180 (MAR11305), EC 2.7.1.91
   3 H+ + malonyl-CoA + 2 NADPH + palmitate → CO2 + CoA + H2O + 2 NADP+ + stearate  (cytosol)
   Evidence: PMID 22041191 Closed in the default model.

13. MAR02248, EC 3.1.2.14, 2.3.1.85
   H2O + tridecanoyl-[ACP] → [ACP] + H+ + tridecylic acid  (cytosol)
   Genes: OLAH or FASN Closed in the default model.

14. MAR02253, EC 3.1.2.14, 2.3.1.85
   H2O + pentadecanoyl-[ACP] → [ACP] + H+ + pentadecylic acid  (cytosol)
   Genes: OLAH or FASN Closed in the default model.

15. MAR02258, EC 3.1.2.14, 2.3.1.85
   H2O + heptadecanoyl-[ACP] → [ACP] + H+ + margaric acid  (cytosol)
   Genes: OLAH or FASN Closed in the default model.

16. Fatty Acyl Coenzyme A Desaturase (N-C18:2CoA -> N-C18:3CoA) (MAR00145), EC 1.14.19.1
   H+ + linolenoyl-CoA + NADH + O2 → (6Z,9Z,12Z,15Z)-octadecatetraenoyl-CoA + 2 H2O + NAD+  (cytosol)
   Genes: FADS2 Closed in the default model.

17. Fatty-Acyl Coenzyme A Elongation (N-C20:4CoA) (MAR00745), EC 2.3.1.86
   (6Z,9Z,12Z,15Z)-octadecatetraenoyl-CoA + 5 H+ + malonyl-CoA + 4 NADPH + O2 → (8Z,11Z,14Z,17Z)-eicosatetraenoyl-CoA + CO2 + CoA + 3 H2O + 4 NADP+  (cytosol)
   Genes: ELOVL5 or ELOVL4 or ELOVL6 or ELOVL2
   Evidence: PMID 11138005, 15189125 Closed in the default model.

18. Fatty Acyl Coenzyme A Desaturase (N-C20:4CoA -> N-C20:5CoA) (MAR00186), EC 1.14.19.1
   (8Z,11Z,14Z,17Z)-eicosatetraenoyl-CoA + H+ + NADH + O2 → (5Z,8Z,11Z,14Z,17Z)-eicosapentaenoyl-CoA + 2 H2O + NAD+  (cytosol)
   Genes: FADS1

19. Fatty-Acyl Coenzyme A Elongation (N-C20:5CoA) (MAR00749), EC 2.3.1.86
   (5Z,8Z,11Z,14Z,17Z)-eicosapentaenoyl-CoA + 5 H+ + malonyl-CoA + 4 NADPH + O2 → (7Z,10Z,13Z,16Z,19Z)-docosapentaenoyl-CoA + CO2 + CoA + 3 H2O + 4 NADP+  (cytosol)
   Genes: ELOVL5 or ELOVL4 or ELOVL6 or ELOVL2
   Evidence: PMID 11138005, 15189125 Closed in the default model.

20. Fatty Acyl Coenzyme A Desaturase (N-C18:2CoA -> N-C18:3CoA) (MAR00152), EC 1.14.99.25
   H+ + linoleoyl-CoA + NADH + O2 → gamma-linolenoyl-CoA + 2 H2O + NAD+  (cytosol)
   Genes: FADS2 or FADS1

21. Fatty-Acyl Coenzyme A Elongation (N-C18:3CoA) (MAR00743), EC 2.3.1.86
   gamma-linolenoyl-CoA + 5 H+ + malonyl-CoA + 4 NADPH + O2 → CO2 + CoA + dihomo-gamma-linolenoyl-CoA + 3 H2O + 4 NADP+  (cytosol)
   Genes: ELOVL5 or ELOVL4 or ELOVL6 or ELOVL2
   Evidence: PMID 11138005, 15189125 Closed in the default model.

22. Fatty Acyl Coenzyme A Desaturase (N-C20:3CoA -> N-C20:4CoA) (MAR00181), EC 1.14.19.1
   dihomo-gamma-linolenoyl-CoA + H+ + NADH + O2 → arachidonyl-CoA + 2 H2O + NAD+  (cytosol)
   Genes: FADS1

23. Fatty-Acyl Coenzyme A Elongation (N-C20:4CoA) (MAR00747), EC 2.3.1.86
   arachidonyl-CoA + 5 H+ + malonyl-CoA + 4 NADPH + O2 → (7Z,10Z,13Z,16Z)-docosatetraenoyl-CoA + CO2 + CoA + 3 H2O + 4 NADP+  (cytosol)
   Genes: ELOVL5 or ELOVL4 or ELOVL6 or ELOVL2
   Evidence: PMID 11138005, 15189125 Closed in the default model.

24. Fatty Acyl Coenzyme A Desaturase (N-C22:4CoA -> N-C22:5CoA) (MAR00205), EC 1.14.19.1
   H+ + NADH + O2 + (7Z,10Z,13Z,16Z)-docosatetraenoyl-CoA → (4Z,7Z,10Z,13Z,16Z)-docosapentaenoyl-CoA + 2 H2O + NAD+  (peroxisome) Closed in the default model.

25. Fatty Acyl Coenzyme A Desaturase (N-C22:5CoA -> N-C22:6CoA) (MAR00218), EC 1.14.19.1
   H+ + NADH + O2 + (7Z,10Z,13Z,16Z,19Z)-docosapentaenoyl-CoA → (4Z,7Z,10Z,13Z,16Z,19Z)-docosahexaenoyl-CoA + 2 H2O + NAD+  (peroxisome) Closed in the default model.

26. Fatty Acyl Coenzyme A Synthase (N-C8:0CoA), Lumped Reaction (MAR01036), EC 2.3.1.86
   acetyl-CoA + 9 H+ + 3 malonyl-CoA + 6 NADPH → 3 CO2 + 3 CoA + 3 H2O + 6 NADP+ + octanoyl-CoA  (cytosol)
   Genes: FASN
   Evidence: PMID 11756679, 15507492, 2669958 Closed in the default model.

27. Fatty Acyl Coenzyme A Synthase (N-C10:0CoA) (MAR01012), EC 2.3.1.86
   3 H+ + malonyl-CoA + 2 NADPH + octanoyl-CoA → CO2 + CoA + decanoyl-CoA + H2O + 2 NADP+  (cytosol)
   Evidence: PMID 11756679, 15507492, 2669958 Closed in the default model.

28. Fatty-Acyl Coenzyme A Synthase (N-C12:0CoA) (MAR01019), EC 2.3.1.86
   decanoyl-CoA + 3 H+ + malonyl-CoA + 2 NADPH → CO2 + CoA + H2O + lauroyl-CoA + 2 NADP+  (cytosol)
   Evidence: PMID 11756679, 15507492 Closed in the default model.

29. Fatty-Acyl Coenzyme A Synthase (N-C14:0CoA) (MAR01024), EC 2.3.1.86
   3 H+ + lauroyl-CoA + malonyl-CoA + 2 NADPH → CO2 + CoA + H2O + myristoyl-CoA + 2 NADP+  (cytosol)
   Evidence: PMID 11756679, 15507492, 2669958 Closed in the default model.

30. Fatty-Acyl Coenzyme A Synthase (N-C16:0CoA) (MAR01031), EC 2.3.1.86
   3 H+ + malonyl-CoA + myristoyl-CoA + 2 NADPH → CO2 + CoA + H2O + 2 NADP+ + palmitoyl-CoA  (cytosol)
   Evidence: PMID 11756679, 15507492, 2669958 Closed in the default model.

31. Palmitoyl Coenzyme A Desaturase (N-C16:0CoA -> N-C16:1CoA) (MAR00144), EC 1.14.19.1
   H+ + NADH + O2 + palmitoyl-CoA → 2 H2O + NAD+ + palmitoleoyl-CoA  (cytosol)
   Genes: SCD
   Evidence: PMID 14967823

32. RE3241C (MAR03618), EC 2.3.1.16
   H+ + malonyl-CoA + palmitoleoyl-CoA → CO2 + CoA + 3-Oxo-Cis-9-Octadecenoyl Coenzyme A  (cytosol)
   Genes: ELOVL5 or ELOVL4 or ELOVL6 or ELOVL2
   Evidence: PMID 10970790 Closed in the default model.

33. RE3242C (MAR03620), EC 2.3.1.16
   H+ + NADPH + 3-Oxo-Cis-9-Octadecenoyl Coenzyme A → NADP+ + 3(S)-Hydroxy-Cis-9-Octadecenoyl Coenzyme A  (cytosol)
   Evidence: PMID 10970790 Closed in the default model.

34. RE3243C (MAR03623), EC 4.2.1.17
   3(S)-Hydroxy-Cis-9-Octadecenoyl Coenzyme A → H2O + Trans,Cis-2,9-Octadecadienoyl Coenzyme A  (cytosol)
   Evidence: PMID 10970790, 11567032, 2114179 Closed in the default model.

35. RE3244C (MAR03745), EC 5.1.99.4
   H+ + NADPH + Trans,Cis-2,9-Octadecadienoyl Coenzyme A → NADP+ + oleoyl-CoA  (cytosol)
   Evidence: PMID 10970790 Closed in the default model.

36. Fatty Acyl Coenzyme A Desaturase (N-C18:1CoA -> N-C18:2CoA) (MAR00149), EC 1.14.99.25
   H+ + NADH + O2 + oleoyl-CoA → (6Z,9Z)-octadecadienoyl-CoA + 2 H2O + NAD+  (cytosol)
   Genes: FADS2 Closed in the default model.

37. Fatty-Acyl Coenzyme A Synthase (N-C18:0CoA) (MAR01032), EC 2.3.1.86
   3 H+ + malonyl-CoA + 2 NADPH + palmitoyl-CoA → CO2 + CoA + H2O + 2 NADP+ + stearoyl-CoA  (cytosol)
   Evidence: PMID 11756679, 15507492, 2669958 Closed in the default model.

38. Stearoyl Coenzyme A Desaturase (N-C18:0CoA -> N-C18:1CoA) (MAR00146), EC 1.14.19.1
   H+ + NADH + O2 + stearoyl-CoA → 2 H2O + NAD+ + oleoyl-CoA  (cytosol)
   Genes: SCD
   Evidence: PMID 14967823

39. Stearoyl Coenzyme A Desaturase (N-C18:0CoA -> N-C18:1CoA) (MAR00147), EC 1.14.19.1
   H+ + NADH + O2 + stearoyl-CoA → 2 H2O + NAD+ + 11-Octadecenoyl Coenzyme A  (cytosol)
   Genes: SCD
   Evidence: PMID 14967823

40. Fatty Acyl Coenzyme A Desaturase (N-C18:1CoA -> N-C18:2CoA) (MAR00150), EC 1.14.19.1
   H+ + NADH + O2 + 11-Octadecenoyl Coenzyme A → (6Z,9Z)-octadecadienoyl-CoA + 2 H2O + NAD+  (cytosol)
   Genes: FADS2 Closed in the default model.

41. Stearoyl Coenzyme A Desaturase (N-C18:0CoA -> N-C18:1CoA) (MAR00148), EC 1.14.19.1
   H+ + NADH + O2 + stearoyl-CoA → (2E)-octadecenoyl-CoA + 2 H2O + NAD+  (cytosol)
   Genes: SCD
   Evidence: PMID 14967823

42. Fatty Acyl Coenzyme A Desaturase (N-C18:1CoA -> N-C18:2CoA) (MAR00151), EC 1.14.99.25
   (2E)-octadecenoyl-CoA + H+ + NADH + O2 → (6Z,9Z)-octadecadienoyl-CoA + 2 H2O + NAD+  (cytosol)
   Genes: FADS2 Closed in the default model.

43. Desaturation of Myristic Acid to 9-Tetradecenoic Acid (MAR09938), EC 1.14.19.1
   H+ + myristoyl-CoA + NADH + O2 → 2 H2O + NAD+ + Tetradecenoyl Coenzyme A (N-C14:1)  (cytosol)
   Genes: FADS2 Closed in the default model.

44. B-Ketoacyl Synthetase (Palmitate, N-C16:0) (MAR01471), EC 2.3.1.85
   acetyl-CoA + 20 H+ + 7 malonyl-CoA + 14 NADPH → 7 CO2 + 8 CoA + 6 H2O + 14 NADP+ + palmitate  (cytosol)
   Evidence: PMID 11756679, 15507492, 2669958 Closed in the default model.

45. (3R)-3-Hydroxytetradecanoyl-[Acyl-Carrier-Protein]:NADP+ Oxidoreductase Fatty Acid Biosynthesis (MAR02185), EC 2.3.1.85
   HMA + NADP+ → 3-oxotetradecanoyl-[ACP] + H+ + NADPH  (cytosol)
   Genes: FASN
   Evidence: PMID 11750882, 4452359, 6137188, 7567999, 7834997, 8962082 Closed in the default model.

46. RE0569E (MAR02494)
   H+ + malonyl-CoA + eicosanoyl-CoA → CO2 + CoA + 3-oxodocosanoyl-CoA  (extracellular)
   Genes: LOXL2
   Evidence: PMID 10479480 Closed in the default model.

47. RE3241R (MAR03619), EC 2.3.1.16
   H+ + malonyl-CoA + palmitoleoyl-CoA → CO2 + CoA + 3-Oxo-Cis-9-Octadecenoyl Coenzyme A  (endoplasmic reticulum)
   Genes: ELOVL5 or ELOVL1 or ELOVL6 or ELOVL2
   Evidence: PMID 10970790

48. RE3242R (MAR03621), EC 4.2.1.17
   H+ + NADPH + 3-Oxo-Cis-9-Octadecenoyl Coenzyme A ⇌ NADP+ + 3(S)-Hydroxy-Cis-9-Octadecenoyl Coenzyme A  (endoplasmic reticulum)
   Genes: ELOVL1
   Evidence: PMID 10970790

49. RE3243R (MAR03624), EC 4.2.1.17
   3(S)-Hydroxy-Cis-9-Octadecenoyl Coenzyme A ⇌ H2O + Trans,Cis-2,9-Octadecadienoyl Coenzyme A  (endoplasmic reticulum)
   Genes: ELOVL1
   Evidence: PMID 10970790, 11567032, 2114179

50. RE3244R (MAR03749)
   H+ + NADPH + Trans,Cis-2,9-Octadecadienoyl Coenzyme A ⇌ NADP+ + oleoyl-CoA  (endoplasmic reticulum)
   Genes: ELOVL1
   Evidence: PMID 10970790

51. RE3224R (MAR03604)
   H+ + malonyl-CoA + oleoyl-CoA → CO2 + CoA + 3-oxo-11-cis-eicosenoyl-CoA  (endoplasmic reticulum)
   Genes: ELOVL5 or ELOVL1 or ELOVL6 or ELOVL2
   Evidence: PMID 10970790

52. RE3227R (MAR03607)
   H+ + NADPH + 3-oxo-11-cis-eicosenoyl-CoA ⇌ NADP+ + 3(S)-hydroxy-11-cis-eicosenoyl-CoA  (endoplasmic reticulum)
   Genes: ELOVL1
   Evidence: PMID 10970790

53. RE3228R (MAR03608)
   3(S)-hydroxy-11-cis-eicosenoyl-CoA ⇌ H2O + trans,cis-2,11-eicosadienoyl-CoA  (endoplasmic reticulum)
   Genes: ELOVL1
   Evidence: PMID 10970790

54. RE3229R (MAR03609)
   H+ + NADPH + trans,cis-2,11-eicosadienoyl-CoA ⇌ (11Z)-eicosenoyl-CoA + NADP+  (endoplasmic reticulum)
   Genes: ELOVL1
   Evidence: PMID 10970790

55. RE3225R (MAR03605)
   (11Z)-eicosenoyl-CoA + H+ + malonyl-CoA → CO2 + CoA + 3-oxo-13cis-docosenoyl-CoA  (endoplasmic reticulum)
   Genes: ELOVL5 or ELOVL1 or ELOVL6 or ELOVL2
   Evidence: PMID 10970790

56. RE3230R (MAR03610)
   H+ + NADPH + 3-oxo-13cis-docosenoyl-CoA ⇌ NADP+ + 3(S)-hydroxy-13-cis-docosenoyl-CoA  (endoplasmic reticulum)
   Genes: ELOVL1
   Evidence: PMID 10970790

57. RE3231R (MAR03611)
   3(S)-hydroxy-13-cis-docosenoyl-CoA ⇌ H2O + trans,cis-2,13-docosadienoyl-CoA  (endoplasmic reticulum)
   Genes: ELOVL1
   Evidence: PMID 10970790

58. RE3232R (MAR03612)
   H+ + NADPH + trans,cis-2,13-docosadienoyl-CoA ⇌ (13Z)-docosenoyl-CoA + NADP+  (endoplasmic reticulum)
   Genes: ELOVL1
   Evidence: PMID 10970790

59. RE3226R (MAR03606)
   (13Z)-docosenoyl-CoA + H+ + malonyl-CoA → CO2 + CoA + 3-oxo-cis-15-tetracosaenoyl-CoA  (endoplasmic reticulum)
   Genes: ELOVL5 or ELOVL1 or ELOVL6 or ELOVL2
   Evidence: PMID 10970790

60. RE3234R (MAR03615), EC 1.1.1.35
   H+ + NADPH + 3-oxo-cis-15-tetracosaenoyl-CoA ⇌ NADP+ + 3(S)-hydroxy-cis-15-tetracosaenoyl-CoA  (endoplasmic reticulum)
   Genes: ELOVL1
   Evidence: PMID 10970790

61. RE3235R (MAR03616), EC 1.1.1.35
   3(S)-hydroxy-cis-15-tetracosaenoyl-CoA ⇌ H2O + trans,cis-2,15-tetracosadienoyl-CoA  (endoplasmic reticulum)
   Genes: ELOVL1
   Evidence: PMID 10970790

62. RE3236R (MAR03617)
   H+ + NADPH + trans,cis-2,15-tetracosadienoyl-CoA ⇌ (15Z)-tetracosenoyl-CoA + NADP+  (endoplasmic reticulum)
   Genes: ELOVL1
   Evidence: PMID 10970790